A KEGG organism pathway
Organism: Klebsiella pneumoniae subsp. pneumoniae MGH 78578 (serotype K52) (Prokaryotes > Bacteria > Enterobacteria > Klebsiella) (part 1 of 3)
Derived from the reference map by orthology, which does not show that the pathway is active here.

Reaction sequence 1
Step 1: beta-D-Glucose 6-phosphate <=> D-Glucono-1,5-lactone 6-phosphate. beta-D-Glucose 6-phosphate + NADP+ <=> D-Glucono-1,5-lactone 6-phosphate + NADPH + H+ (R02736, EC 1.1.1.363, 1.1.1.49). Catalysed by glucose-6-phosphate 1-dehydrogenase: zwf (KPN_02367). Alternatively: beta-D-Glucose 6-phosphate + NAD+ <=> D-Glucono-1,5-lactone 6-phosphate + NADH + H+ (R10907, EC 1.1.1.363). Catalysed by glucose-6-phosphate 1-dehydrogenase: zwf.
Step 2: D-Glucono-1,5-lactone 6-phosphate <=> 6-Phospho-D-gluconate. D-Glucono-1,5-lactone 6-phosphate + H2O <=> 6-Phospho-D-gluconate (R02035, EC 3.1.1.31). Catalysed by 6-phosphogluconolactonase: ybhE (KPN_00781), ybhE (KPN_04641).
Step 3: 6-Phospho-D-gluconate <=> D-Ribulose 5-phosphate. 6-Phospho-D-gluconate + NADP+ <=> D-Ribulose 5-phosphate + CO2 + NADPH + H+ (R01528, EC 1.1.1.44). Catalysed by 6-phosphogluconate dehydrogenase: gnd (KPN_02499). Alternatively: 6-Phospho-D-gluconate + NAD+ <=> D-Ribulose 5-phosphate + CO2 + NADH + H+ (R10221, EC 1.1.1.343). Catalysed by 6-phosphogluconate dehydrogenase: gnd.
Step 4: D-Ribulose 5-phosphate <=> D-Xylulose 5-phosphate (R01529, EC 5.1.3.1). Catalysed by ribulose-phosphate 3-epimerase: rpe (KPN_03757).
Step 5: From the product of step 3: D-Ribulose 5-phosphate <=> D-Ribose 5-phosphate. D-Ribose 5-phosphate <=> D-Ribulose 5-phosphate (R01056, EC 5.3.1.6). Catalysed by ribose 5-phosphate isomerase A: rpiA (KPN_03349); ribose 5-phosphate isomerase B: KPN_01125.
Step 6: D-Ribose 5-phosphate + D-Xylulose 5-phosphate <=> Sedoheptulose 7-phosphate + D-Glyceraldehyde 3-phosphate. Sedoheptulose 7-phosphate + D-Glyceraldehyde 3-phosphate <=> D-Ribose 5-phosphate + D-Xylulose 5-phosphate (R01641, EC 2.2.1.1). Catalysed by transketolase: KPN_00593, KPN_00594, KPN_00828, KPN_00829, tktA (KPN_01127), tktB (KPN_02799), tktA (KPN_03357).
Step 7: Sedoheptulose 7-phosphate + D-Glyceraldehyde 3-phosphate <=> D-Erythrose 4-phosphate + D-Fructose 6-phosphate (R08575, EC 2.2.1.2). Catalysed by transaldolase: talB (KPN_00008), talA (KPN_01126), talA (KPN_02798).
Step 8: D-Erythrose 4-phosphate + D-Xylulose 5-phosphate <=> D-Fructose 6-phosphate + D-Glyceraldehyde 3-phosphate. D-Fructose 6-phosphate + D-Glyceraldehyde 3-phosphate <=> D-Erythrose 4-phosphate + D-Xylulose 5-phosphate (R01067, EC 2.2.1.1). Catalysed by transketolase: KPN_00593, KPN_00594, KPN_00828, KPN_00829, tktA, tktB.
Step 9: D-Fructose 6-phosphate <=> alpha-D-Glucose 6-phosphate. alpha-D-Glucose 6-phosphate <=> D-Fructose 6-phosphate (R13199, EC 5.3.1.9). Catalysed by glucose-6-phosphate isomerase: pgi (KPN_04413); glucose-6-phosphate isomerase, archaeal: KPN_02959.
Step 10: alpha-D-Glucose 6-phosphate <=> beta-D-Glucose 6-phosphate (R02739, EC 5.1.3.15, 5.3.1.9). Catalysed by glucose-6-phosphate 1-epimerase: yeaD (KPN_01196); glucose-6-phosphate isomerase: pgi; glucose-6-phosphate isomerase, archaeal: KPN_02959.

Reaction sequence 2
Step 1: Phenylacetic acid <=> Phenylacetyl-CoA. ATP + Phenylacetic acid + CoA <=> AMP + Diphosphate + Phenylacetyl-CoA (R02539, EC 6.2.1.30). Catalysed by phenylacetate-CoA ligase: paaK (KPN_01479).
Step 2: Phenylacetyl-CoA <=> 2-(1,2-Epoxy-1,2-dihydrophenyl)acetyl-CoA. Phenylacetyl-CoA + Oxygen + NADPH + H+ <=> 2-(1,2-Epoxy-1,2-dihydrophenyl)acetyl-CoA + H2O + NADP+ (R09838, EC 1.14.13.149). Catalysed by ring-1,2-phenylacetyl-CoA epoxidase subunit PaaA: paaA (KPN_01469); ring-1,2-phenylacetyl-CoA epoxidase subunit PaaB: paaB (KPN_01470); ring-1,2-phenylacetyl-CoA epoxidase subunit PaaC: paaC (KPN_01471); ring-1,2-phenylacetyl-CoA epoxidase subunit PaaD: paaD (KPN_01472); ring-1,2-phenylacetyl-CoA epoxidase subunit PaaE: paaE (KPN_01473).
Step 3: 2-(1,2-Epoxy-1,2-dihydrophenyl)acetyl-CoA <=> 2-Oxepin-2(3H)-ylideneacetyl-CoA (R09837, EC 5.3.3.18). Catalysed by 2-(1,2-epoxy-1,2-dihydrophenyl)acetyl-CoA isomerase: paaG (KPN_01475).
Step 4: 2-Oxepin-2(3H)-ylideneacetyl-CoA <=> 3-Oxo-5,6-dehydrosuberyl-CoA semialdehyde. 2-Oxepin-2(3H)-ylideneacetyl-CoA + H2O <=> 3-Oxo-5,6-dehydrosuberyl-CoA semialdehyde (R09836, EC 3.3.2.12). Catalysed by oxepin-CoA hydrolase / 3-oxo-5,6-dehydrosuberyl-CoA semialdehyde dehydrogenase: paaZ (KPN_01468).
Step 5: 3-Oxo-5,6-dehydrosuberyl-CoA semialdehyde <=> 3-Oxo-5,6-dehydrosuberyl-CoA. 3-Oxo-5,6-dehydrosuberyl-CoA semialdehyde + NADP+ + H2O <=> 3-Oxo-5,6-dehydrosuberyl-CoA + NADPH + H+ (R09820, EC 1.2.1.91). Catalysed by oxepin-CoA hydrolase / 3-oxo-5,6-dehydrosuberyl-CoA semialdehyde dehydrogenase: paaZ.
Step 6: 3-Oxo-5,6-dehydrosuberyl-CoA <=> 5-Carboxy-2-pentenoyl-CoA. 3-Oxo-5,6-dehydrosuberyl-CoA + CoA <=> 5-Carboxy-2-pentenoyl-CoA + Acetyl-CoA (R09839, EC 2.3.1.223). Catalysed by 3-oxo-5,6-didehydrosuberyl-CoA/3-oxoadipyl-CoA thiolase: paaJ (KPN_01478); 2-(1,2-epoxy-1,2-dihydrophenyl)acetyl-CoA isomerase: paaG.
Step 7: 5-Carboxy-2-pentenoyl-CoA <=> (3S)-3-Hydroxyadipyl-CoA. 5-Carboxy-2-pentenoyl-CoA + H2O <=> (3S)-3-Hydroxyadipyl-CoA (R06942, EC 4.2.1.17). Catalysed by enoyl-CoA hydratase: paaF (KPN_01474); 3-hydroxyacyl-CoA dehydrogenase / enoyl-CoA hydratase / 3-hydroxybutyryl-CoA epimerase: yfcX (KPN_02723); 3-hydroxyacyl-CoA dehydrogenase / enoyl-CoA hydratase / 3-hydroxybutyryl-CoA epimerase / enoyl-CoA isomerase: fadB (KPN_04340).
Step 8: (3S)-3-Hydroxyadipyl-CoA <=> 3-Oxoadipyl-CoA. (3S)-3-Hydroxyadipyl-CoA + NAD+ <=> 3-Oxoadipyl-CoA + NADH + H+ (R06941, EC 1.1.1.157, 1.1.1.35). Catalysed by 3-hydroxybutyryl-CoA dehydrogenase: paaH (KPN_01476), KPN_02056; 3-hydroxyacyl-CoA dehydrogenase / enoyl-CoA hydratase / 3-hydroxybutyryl-CoA epimerase: yfcX; 3-hydroxyacyl-CoA dehydrogenase / enoyl-CoA hydratase / 3-hydroxybutyryl-CoA epimerase / enoyl-CoA isomerase: fadB.
Step 9: 3-Oxoadipyl-CoA <=> Succinyl-CoA. Succinyl-CoA + Acetyl-CoA <=> CoA + 3-Oxoadipyl-CoA (R00829, EC 2.3.1.16, 2.3.1.174). Catalysed by acetyl-CoA acyltransferase: yfcY (KPN_02724), fadA (KPN_04339); 3-oxo-5,6-didehydrosuberyl-CoA/3-oxoadipyl-CoA thiolase: paaJ; 3-oxoadipyl-CoA thiolase: KPN_01540.

Reaction sequence 3
Step 1: Benzoate <=> (1R,6S)-1,6-Dihydroxycyclohexa-2,4-diene-1-carboxylate. Benzoate + NADH + H+ + Oxygen <=> (1R,6S)-1,6-Dihydroxycyclohexa-2,4-diene-1-carboxylate + NAD+ (R05621, EC 1.14.12.10). Catalysed by benzoate/toluate 1,2-dioxygenase subunit alpha: KPN_01872; benzoate/toluate 1,2-dioxygenase subunit beta: KPN_01871; benzoate/toluate 1,2-dioxygenase reductase component: KPN_01870.
Step 2: (1R,6S)-1,6-Dihydroxycyclohexa-2,4-diene-1-carboxylate <=> Catechol. (1R,6S)-1,6-Dihydroxycyclohexa-2,4-diene-1-carboxylate + NAD+ <=> Catechol + NADH + CO2 + H+ (R00813, EC 1.3.1.25). Catalysed by dihydroxycyclohexadiene carboxylate dehydrogenase: KPN_01869.
Step 3: New starting compound: Toluate <=> cis-1,2-Dihydroxy-4-methylcyclohexa-3,5-diene-1-carboxylate. Toluate + Oxygen + NADH + H+ <=> cis-1,2-Dihydroxy-4-methylcyclohexa-3,5-diene-1-carboxylate + NAD+ (R05290, EC 1.14.12.-). Catalysed by benzoate/toluate 1,2-dioxygenase subunit alpha: KPN_01872; benzoate/toluate 1,2-dioxygenase subunit beta: KPN_01871; benzoate/toluate 1,2-dioxygenase reductase component: KPN_01870.
Step 4: cis-1,2-Dihydroxy-4-methylcyclohexa-3,5-diene-1-carboxylate <=> 4-Methylcatechol. cis-1,2-Dihydroxy-4-methylcyclohexa-3,5-diene-1-carboxylate + NAD+ <=> 4-Methylcatechol + CO2 + NADH + H+ (R05292, EC 1.3.1.67). Catalysed by dihydroxycyclohexadiene carboxylate dehydrogenase: KPN_01869.
Step 5: New starting compound: o-Toluate <=> 1,2-Dihydroxy-6-methylcyclohexa-3,5-dienecarboxylate. o-Toluate + Oxygen + NADH + H+ <=> 1,2-Dihydroxy-6-methylcyclohexa-3,5-dienecarboxylate + NAD+ (R05428, EC 1.14.12.-). Catalysed by benzoate/toluate 1,2-dioxygenase subunit alpha: KPN_01872; benzoate/toluate 1,2-dioxygenase subunit beta: KPN_01871; benzoate/toluate 1,2-dioxygenase reductase component: KPN_01870.
Step 6: 1,2-Dihydroxy-6-methylcyclohexa-3,5-dienecarboxylate <=> 2,3-Dihydroxytoluene. 1,2-Dihydroxy-6-methylcyclohexa-3,5-dienecarboxylate + NAD+ <=> 2,3-Dihydroxytoluene + NADH + CO2 + H+ (R05314, EC 1.3.1.68). Catalysed by dihydroxycyclohexadiene carboxylate dehydrogenase: KPN_01869.
Step 7: New starting compound: m-Methylbenzoate <=> 1,6-Dihydroxy-5-methylcyclohexa-2,4-dienecarboxylate. m-Methylbenzoate + NADH + Oxygen + H+ <=> 1,6-Dihydroxy-5-methylcyclohexa-2,4-dienecarboxylate + NAD+ (R05665, EC 1.14.12.-). Catalysed by benzoate/toluate 1,2-dioxygenase subunit alpha: KPN_01872; benzoate/toluate 1,2-dioxygenase subunit beta: KPN_01871; benzoate/toluate 1,2-dioxygenase reductase component: KPN_01870.
Step 8: 1,6-Dihydroxy-5-methylcyclohexa-2,4-dienecarboxylate <=> 2,3-Dihydroxytoluene. 1,6-Dihydroxy-5-methylcyclohexa-2,4-dienecarboxylate + NAD+ <=> 2,3-Dihydroxytoluene + CO2 + NADH + H+ (R05309, EC 1.3.1.-). Catalysed by dihydroxycyclohexadiene carboxylate dehydrogenase: KPN_01869.

Reaction sequence 4 (genes listed for only part of it)
Step 1: trans-Cinnamate <=> cis-3-(3-Carboxyethenyl)-3,5-cyclohexadiene-1,2-diol. trans-Cinnamate + Oxygen + NADH + H+ <=> cis-3-(3-Carboxyethenyl)-3,5-cyclohexadiene-1,2-diol + NAD+ (R06783, EC 1.14.12.19). Catalysed by 3-phenylpropionate/trans-cinnamate dioxygenase ferredoxin reductase component: KPN_03366.
Step 2: cis-3-(3-Carboxyethenyl)-3,5-cyclohexadiene-1,2-diol <=> trans-2,3-Dihydroxycinnamate. Reaction R06785. No gene is listed for this step.
Step 3: From the substrate of step 1: trans-Cinnamate => trans-3-Hydroxycinnamate. Reaction R06781. No gene is listed for this step.
Step 4: trans-3-Hydroxycinnamate <=> trans-2,3-Dihydroxycinnamate. trans-3-Hydroxycinnamate + Oxygen + NADH + H+ <=> trans-2,3-Dihydroxycinnamate + H2O + NAD+ (R06787, EC 1.14.13.127). Catalysed by 3-(3-hydroxy-phenyl)propionate hydroxylase: mhpA (KPN_02122).
Step 5: trans-2,3-Dihydroxycinnamate <=> 2-Hydroxy-6-ketononatrienedioate. trans-2,3-Dihydroxycinnamate + Oxygen <=> 2-Hydroxy-6-ketononatrienedioate (R06788, EC 1.13.11.16). Catalysed by 2,3-dihydroxyphenylpropionate 1,2-dioxygenase: mhpB (KPN_02121).
Step 6: 2-Hydroxy-6-ketononatrienedioate <=> 2-Hydroxy-2,4-pentadienoate. 2-Hydroxy-6-ketononatrienedioate + H2O <=> 2-Hydroxy-2,4-pentadienoate + Fumarate (R06789, EC 3.7.1.14). Catalysed by 2-hydroxy-6-oxonona-2,4-dienedioate hydrolase: mhpC (KPN_02120).
Step 7: 2-Hydroxy-2,4-pentadienoate <=> 4-Hydroxy-2-oxopentanoate. 2-Hydroxy-2,4-pentadienoate + H2O <=> 4-Hydroxy-2-oxopentanoate (R02601, EC 4.2.1.80). Catalysed by 2-keto-4-pentenoate hydratase: mhpD (KPN_02119).
Step 8: 4-Hydroxy-2-oxopentanoate <=> Acetaldehyde. Acetaldehyde + Pyruvate <=> 4-Hydroxy-2-oxopentanoate (R00750, EC 4.1.3.39). Catalysed by 4-hydroxy 2-oxovalerate aldolase: mhpE (KPN_02117).
Step 9: Acetaldehyde <=> Acetyl-CoA. Acetaldehyde + CoA + NAD+ <=> Acetyl-CoA + NADH + H+ (R00228, EC 1.2.1.10). Catalysed by aldehyde dehydrogenase: eutE (KPN_02789); acetaldehyde dehydrogenase / alcohol dehydrogenase: adhE (KPN_02199); acetaldehyde dehydrogenase: mhpF (KPN_02118).

Reaction sequence 5
Step 1: L-Lysine <=> Cadaverine. L-Lysine <=> Cadaverine + CO2 (R00462, EC 4.1.1.18). Catalysed by lysine decarboxylase: ldcC (KPN_00199), cadA (KPN_00500).
Step 2: Cadaverine <=> 5-Aminopentanal. Cadaverine + 2-Oxoglutarate <=> 5-Aminopentanal + L-Glutamate (R12214, EC 2.6.1.82). Catalysed by putrescine aminotransferase: ygjG (KPN_03501).
Step 3: 5-Aminopentanal <=> 5-Aminopentanoate. 5-Aminopentanal + NAD+ + H2O <=> 5-Aminopentanoate + NADH + H+ (R12215, EC 1.2.1.19). Catalysed by aminobutyraldehyde dehydrogenase: ydcW (KPN_01924).
Step 4: 5-Aminopentanoate <=> 5-Oxopentanoate. 5-Aminopentanoate + 2-Oxoglutarate <=> 5-Oxopentanoate + L-Glutamate (R02274, EC 2.6.1.48). Catalysed by 4-aminobutyrate aminotransferase / (S)-3-amino-2-methylpropionate transaminase / 5-aminovalerate transaminase: gabT (KPN_00255).
Step 5: 5-Oxopentanoate <=> Glutarate. 5-Oxopentanoate + NAD+ + H2O <=> Glutarate + NADH + H+ (R02401, EC 1.2.1.20). Catalysed by succinate-semialdehyde dehydrogenase / glutarate-semialdehyde dehydrogenase: gabD (KPN_00256), KPN_01012, KPN_04772.
Step 6: Glutarate + 2-Oxoglutarate <=> (S)-2-Hydroxyglutarate + Succinate. Glutarate + 2-Oxoglutarate + Oxygen <=> (S)-2-Hydroxyglutarate + Succinate + CO2 (R12216, EC 1.14.11.64). Catalysed by glutarate dioxygenase: csiD (KPN_00258).
Step 7: (S)-2-Hydroxyglutarate <=> 2-Oxoglutarate. (S)-2-Hydroxyglutarate + Quinone <=> 2-Oxoglutarate + Hydroquinone (R12217, EC 1.1.5.13). Catalysed by (S)-2-hydroxyglutarate dehydrogenase: ygaF (KPN_00257).

Reaction sequence 6
Step 1: 3,4-Dihydroxyphenylacetate <=> 2-Hydroxy-5-carboxymethylmuconate semialdehyde. 3,4-Dihydroxyphenylacetate + Oxygen <=> 2-Hydroxy-5-carboxymethylmuconate semialdehyde (R03303, EC 1.13.11.15). Catalysed by 3,4-dihydroxyphenylacetate 2,3-dioxygenase: hpaD (KPN_04786).
Step 2: 2-Hydroxy-5-carboxymethylmuconate semialdehyde <=> 5-Carboxymethyl-2-hydroxymuconate. 2-Hydroxy-5-carboxymethylmuconate semialdehyde + NAD+ + H2O <=> 5-Carboxymethyl-2-hydroxymuconate + NADH + H+ (R04418, EC 1.2.1.60). Catalysed by 5-carboxymethyl-2-hydroxymuconic-semialdehyde dehydrogenase: hpaE (KPN_04787).
Step 3: 5-Carboxymethyl-2-hydroxymuconate <=> 5-Carboxy-2-oxohept-3-enedioate (R04379, EC 5.3.3.10). Catalysed by 5-carboxymethyl-2-hydroxymuconate isomerase: hpaF (KPN_04785).
Step 4: 5-Carboxy-2-oxohept-3-enedioate <=> 2-Hydroxyhepta-2,4-dienedioate. 5-Carboxy-2-oxohept-3-enedioate <=> 2-Hydroxyhepta-2,4-dienedioate + CO2 (R04380, EC 4.1.1.68). Catalysed by 5-oxopent-3-ene-1,2,5-tricarboxylate decarboxylase / 2-hydroxyhepta-2,4-diene-1,7-dioate isomerase: hpaG (KPN_04788), hpaG (KPN_04789).
Step 5: 2-Hydroxyhepta-2,4-dienedioate <=> 2-Oxohept-3-enedioate. 2-Oxohept-3-enedioate <=> 2-Hydroxyhepta-2,4-dienedioate (R04134, EC 5.3.3.-). Catalysed by 5-oxopent-3-ene-1,2,5-tricarboxylate decarboxylase / 2-hydroxyhepta-2,4-diene-1,7-dioate isomerase: hpaG.

Reaction sequence 7
Step 1: Ascorbate <=> L-Ascorbate 6-phosphate. Protein N(pi)-phospho-L-histidine + Ascorbate <=> Protein histidine + L-Ascorbate 6-phosphate (R07671, EC 2.7.1.194). Catalysed by ascorbate PTS system EIIA or EIIAB component: KPN_00353, KPN_01747, KPN_04197, ptxA (KPN_04588); ascorbate PTS system EIIB component: KPN_00352, KPN_01746, KPN_04194, sgaB (KPN_04587); ascorbate PTS system EIIC component: KPN_00351, KPN_01745, KPN_04195, ulaA (KPN_04586).
Step 2: L-Ascorbate 6-phosphate <=> 3-Dehydro-L-gulonate 6-phosphate. L-Ascorbate 6-phosphate + H2O <=> 3-Dehydro-L-gulonate 6-phosphate (R07677, EC 3.1.1.-). Catalysed by L-ascorbate 6-phosphate lactonase: yjfR (KPN_04585).
Step 3: 3-Dehydro-L-gulonate 6-phosphate <=> L-Xylulose 5-phosphate. 3-Dehydro-L-gulonate 6-phosphate + H+ <=> L-Xylulose 5-phosphate + CO2 (R07125, EC 4.1.1.85). Catalysed by 3-dehydro-L-gulonate-6-phosphate decarboxylase: sgaH (KPN_04589).
Step 4: L-Xylulose 5-phosphate <=> L-Ribulose 5-phosphate. L-Ribulose 5-phosphate <=> L-Xylulose 5-phosphate (R03244, EC 5.1.3.22). Catalysed by L-ribulose-5-phosphate 3-epimerase: sgaU (KPN_04590).
Step 5: L-Ribulose 5-phosphate <=> D-Xylulose 5-phosphate (R05850, EC 5.1.3.4). Catalysed by L-ribulose-5-phosphate 4-epimerase: araD (KPN_00060), sgaE (KPN_04591).

Reaction sequence 8
Step 1: D-Galacturonate <=> D-Tagaturonate (R01983, EC 5.3.1.12). Catalysed by glucuronate isomerase: uxaC (KPN_03520).
Step 2: D-Tagaturonate <=> D-Altronate. D-Altronate + NAD+ <=> D-Tagaturonate + NADH + H+ (R02555, EC 1.1.1.58). Catalysed by tagaturonate reductase: uxaB (KPN_01640).
Step 3: D-Altronate <=> 2-Dehydro-3-deoxy-D-gluconate. D-Altronate <=> 2-Dehydro-3-deoxy-D-gluconate + H2O (R01540, EC 4.2.1.7). Catalysed by altronate hydrolase: uxaA (KPN_03519).
Step 4: 2-Dehydro-3-deoxy-D-gluconate <=> 2-Dehydro-3-deoxy-6-phospho-D-gluconate. ATP + 2-Dehydro-3-deoxy-D-gluconate <=> ADP + 2-Dehydro-3-deoxy-6-phospho-D-gluconate (R01541, EC 2.7.1.45). Catalysed by 2-dehydro-3-deoxygluconokinase: kdgK (KPN_03876), KPN_03913.
Step 5: 2-Dehydro-3-deoxy-6-phospho-D-gluconate <=> Pyruvate + D-Glyceraldehyde 3-phosphate. 2-Dehydro-3-deoxy-6-phospho-D-gluconate <=> D-Glyceraldehyde 3-phosphate + Pyruvate (R05605, EC 4.1.2.14). Catalysed by 2-dehydro-3-deoxyphosphogluconate aldolase / (4S)-4-hydroxy-2-oxoglutarate aldolase: eda (KPN_02365).

Reaction sequence 9
Step 1: D-Ribulose 5-phosphate + Formaldehyde <=> D-arabino-Hex-3-ulose 6-phosphate (R05338, EC 4.1.2.43). Catalysed by 3-hexulose-6-phosphate synthase: KPN_02957.
Step 2: D-arabino-Hex-3-ulose 6-phosphate <=> D-Fructose 6-phosphate (R05339, EC 5.3.1.27). Catalysed by 6-phospho-3-hexuloisomerase: KPN_02958.
Step 3: D-Fructose 6-phosphate <=> D-Fructose 1,6-bisphosphate. ATP + D-Fructose 6-phosphate <=> ADP + D-Fructose 1,6-bisphosphate (R00756, EC 2.7.1.11). Catalysed by 6-phosphofructokinase 1: KPN_04193, pfkA (KPN_04223); 6-phosphofructokinase 2: pfkB (KPN_02183).
Step 4: D-Fructose 1,6-bisphosphate <=> D-Glyceraldehyde 3-phosphate. D-Fructose 1,6-bisphosphate <=> Glycerone phosphate + D-Glyceraldehyde 3-phosphate (R01068, EC 4.1.2.13). Catalysed by fructose-bisphosphate aldolase, class II: KPN_00349, fbaA (KPN_03354), KPN_04196; fructose-bisphosphate aldolase, class I: fbaB (KPN_02549).

Reaction sequence 10
Step 1: Sulfate <=> Adenylyl sulfate. ATP + Sulfate <=> Diphosphate + Adenylyl sulfate (R00529, EC 2.7.7.4). Catalysed by sulfate adenylyltransferase subunit 1: cysN (KPN_03113); sulfate adenylyltransferase subunit 2: cysD (KPN_03114).
Step 2: Adenylyl sulfate <=> 3'-Phosphoadenylyl sulfate. ATP + Adenylyl sulfate <=> ADP + 3'-Phosphoadenylyl sulfate (R00509, EC 2.7.1.25). Catalysed by adenylylsulfate kinase: cysC (KPN_03112).
Step 3: 3'-Phosphoadenylyl sulfate <=> Sulfite. Thioredoxin + 3'-Phosphoadenylyl sulfate <=> Thioredoxin disulfide + Sulfite + Adenosine 3',5'-bisphosphate (R02021, EC 1.8.4.8). Catalysed by phosphoadenosine phosphosulfate reductase: cysH (KPN_03117).
Step 4: Sulfite <=> Hydrogen sulfide. Hydrogen sulfide + 3 NADP+ + 3 H2O <=> Sulfite + 3 NADPH + 3 H+ (R00858, EC 1.8.1.2). Catalysed by sulfite reductase (NADPH) flavoprotein alpha-component: cysJ (KPN_03119); sulfite reductase (NADPH) hemoprotein beta-component: cysI (KPN_03118).

Reaction sequence 11
Step 1: Catechol <=> cis,cis-Muconate. Catechol + Oxygen <=> cis,cis-Muconate (R00817, EC 1.13.11.1). Catalysed by catechol 1,2-dioxygenase: KPN_01873.
Step 2: cis,cis-Muconate <=> (S)-5-Oxo-2,5-dihydrofuran-2-acetate (R06989, EC 5.5.1.1). Catalysed by muconate cycloisomerase: KPN_01875.
Step 3: (S)-5-Oxo-2,5-dihydrofuran-2-acetate <=> 2-Oxo-2,3-dihydrofuran-5-acetate (R06990, EC 5.3.3.4). Catalysed by muconolactone D-isomerase: KPN_01874.
Step 4: 2-Oxo-2,3-dihydrofuran-5-acetate <=> 3-Oxoadipate. 2-Oxo-2,3-dihydrofuran-5-acetate + H2O <=> 3-Oxoadipate (R02991, EC 3.1.1.24). Catalysed by 3-oxoadipate enol-lactonase: KPN_01542.

Reaction sequence 12
Step 1: Nitrate <=> Nitrite. Nitrite + Acceptor + H2O <=> Nitrate + Reduced acceptor (R00798, EC 1.7.99.-). Catalysed by nitrate reductase / nitrite oxidoreductase, alpha subunit: narZ (KPN_01880), narG (KPN_02214); nitrate reductase / nitrite oxidoreductase, beta subunit: narY (KPN_01881), narH (KPN_02213); assimilatory nitrate reductase catalytic subunit: KPN_02219; nitrate reductase gamma subunit: narV (KPN_01883), narI (KPN_02211).
Step 2: Nitrite <=> Ammonia. Ammonia + 3 NAD+ + 2 H2O <=> Nitrite + 3 NADH + 3 H+ (R00787, EC 1.7.1.15, 1.7.1.4). Catalysed by nitrite reductase [NAD(P)H]: KPN_02220; nitrite reductase (NADH) large subunit: nirB (KPN_03752); nitrite reductase (NADH) small subunit: nirD (KPN_03753). Alternatively: Ammonia + 3 NADP+ + 2 H2O <=> Nitrite + 3 NADPH + 3 H+ (R00789, EC 1.7.1.4). Catalysed by nitrite reductase [NAD(P)H]: KPN_02220.

Reaction sequence 13
Step 1: Acetyl-CoA <=> Acetyl phosphate. Acetyl-CoA + Orthophosphate <=> CoA + Acetyl phosphate (R00230, EC 2.3.1.8). Catalysed by phosphate acetyltransferase: pta (KPN_02688).
Step 2: Acetyl phosphate <=> Acetate. ATP + Acetate <=> ADP + Acetyl phosphate (R00315, EC 2.7.2.1). Catalysed by acetate kinase: ackA (KPN_02687).

Reaction sequence 14
Step 1: Phosphoenolpyruvate + CO2 <=> Oxaloacetate. Orthophosphate + Oxaloacetate <=> H2O + Phosphoenolpyruvate + CO2 (R00345, EC 4.1.1.31). Catalysed by phosphoenolpyruvate carboxylase: ppc (KPN_04245).
Step 2: Oxaloacetate <=> (S)-Malate. (S)-Malate + NAD+ <=> Oxaloacetate + NADH + H+ (R00342, EC 1.1.1.37). Catalysed by malate dehydrogenase: mdh (KPN_03644).

Reaction sequence 15 (genes listed for only part of it)
Step 1: Acetyl-CoA <=> Pyruvate. 2 Reduced ferredoxin + Acetyl-CoA + CO2 + 2 H+ <=> 2 Oxidized ferredoxin + Pyruvate + CoA (R01196, EC 1.2.7.1). Catalysed by pyruvate-ferredoxin/flavodoxin oxidoreductase: ydbK (KPN_01446). Alternatively: Pyruvate + CoA + Oxidized flavodoxin <=> Acetyl-CoA + CO2 + Reduced flavodoxin (R10866, EC 1.2.8.1). Catalysed by pyruvate-ferredoxin/flavodoxin oxidoreductase: ydbK.
Step 2: Pyruvate <=> Phosphoenolpyruvate. ATP + Pyruvate + H2O <=> AMP + Phosphoenolpyruvate + Orthophosphate (R00199, EC 2.7.9.2). Catalysed by pyruvate, water dikinase: ppsA (KPN_02160).
Step 3: Phosphoenolpyruvate <=> Oxaloacetate. Reaction R00345 (ppc), as in step 1 of reaction sequence 14.
Step 4: Oxaloacetate <=> (S)-Malate. Reaction R00342 (mdh), as in step 2 of reaction sequence 14.
Step 5: (S)-Malate <=> Fumarate. (S)-Malate <=> Fumarate + H2O (R01082, EC 4.2.1.2). Catalysed by fumarate hydratase D: ydhZ (KPN_02132); fumarate hydratase, class I: fumA (KPN_01516), fumB (KPN_01546); fumarate hydratase subunit alpha: KPN_00761; fumarate hydratase, class II: fumC (KPN_01517).
Step 6: Fumarate <=> Succinate. Quinone + Succinate <=> Hydroquinone + Fumarate (R02164, EC 1.3.5.1). Catalysed by succinate dehydrogenase flavoprotein subunit: sdhA (KPN_00730); succinate dehydrogenase iron-sulfur subunit: sdhB (KPN_00731); succinate dehydrogenase cytochrome b subunit: sdhC (KPN_00728); succinate dehydrogenase membrane anchor subunit: sdhD (KPN_00729); succinate dehydrogenase flavoprotein subunit: frdA (KPN_04553); succinate dehydrogenase iron-sulfur subunit: frdB (KPN_04552); succinate dehydrogenase subunit C: frdC (KPN_04551); succinate dehydrogenase subunit D: frdD (KPN_04550). Alternatively: Succinate + NAD+ <=> Fumarate + NADH + H+ (R00402, EC 1.3.1.6). Catalysed by fumarate reductase (NADH): KPN_01548.
Step 7: Succinate <=> Succinyl-CoA. ATP + Succinate + CoA <=> ADP + Orthophosphate + Succinyl-CoA (R00405, EC 6.2.1.5). Catalysed by succinyl-CoA synthetase alpha subunit: sucD (KPN_00735); succinyl-CoA synthetase beta subunit: sucC (KPN_00734).
Step 8: Succinyl-CoA <=> 2-Oxoglutarate. Reaction R01197. No gene is listed for this step.
Step 9: 2-Oxoglutarate <=> Isocitrate. Isocitrate + NADP+ <=> 2-Oxoglutarate + CO2 + NADPH + H+ (R00267, EC 1.1.1.42). Catalysed by isocitrate dehydrogenase: icdA (KPN_01144).
Step 10: Isocitrate <=> cis-Aconitate. Isocitrate <=> cis-Aconitate + H2O (R01900, EC 4.2.1.3). Catalysed by aconitate hydratase 2 / 2-methylisocitrate dehydratase: acnB (KPN_00124); aconitate hydratase A / 2-methylisocitrate dehydratase: acnA (KPN_01272).
Step 11: cis-Aconitate <=> Citrate. Citrate <=> cis-Aconitate + H2O (R01325, EC 4.2.1.3). Catalysed by aconitate hydratase 2 / 2-methylisocitrate dehydratase: acnB; aconitate hydratase A / 2-methylisocitrate dehydratase: acnA.
Step 12: Citrate <=> (3S)-Citryl-CoA. Reaction R01322. No gene is listed for this step.
Step 13: (3S)-Citryl-CoA <=> Oxaloacetate + Acetyl-CoA. Reaction R00354. No gene is listed for this step.

Reaction sequence 16 (genes listed for only part of it)
Step 1: CO2 + D-Ribulose 1,5-bisphosphate <=> 3-Phospho-D-glycerate. Reaction R00024. No gene is listed for this step.
Step 2: 3-Phospho-D-glycerate <=> 3-Phospho-D-glyceroyl phosphate. ATP + 3-Phospho-D-glycerate <=> ADP + 3-Phospho-D-glyceroyl phosphate (R01512, EC 2.7.2.3). Catalysed by phosphoglycerate kinase: pgk (KPN_03355).
Step 3: 3-Phospho-D-glyceroyl phosphate <=> D-Glyceraldehyde 3-phosphate. D-Glyceraldehyde 3-phosphate + Orthophosphate + NAD+ <=> 3-Phospho-D-glyceroyl phosphate + NADH + H+ (R01061, EC 1.2.1.12). Catalysed by glyceraldehyde 3-phosphate dehydrogenase (phosphorylating): gapA (KPN_01197), gapA (KPN_01502), KPN_01710.
Step 4: D-Glyceraldehyde 3-phosphate <=> Glycerone phosphate (R01015, EC 5.3.1.1). Catalysed by triosephosphate isomerase (TIM): tpiA (KPN_04005).
Step 5: D-Glyceraldehyde 3-phosphate + Glycerone phosphate <=> D-Fructose 1,6-bisphosphate. Reaction R01068 (KPN_00349, fbaA, KPN_04196, fbaB), as in step 4 of reaction sequence 9.
Step 6: D-Fructose 1,6-bisphosphate <=> D-Fructose 6-phosphate. D-Fructose 1,6-bisphosphate + H2O <=> D-Fructose 6-phosphate + Orthophosphate (R00762, EC 3.1.3.11). Catalysed by fructose-1,6-bisphosphatase II: glpX (KPN_04001); fructose-1,6-bisphosphatase I: fbp (KPN_04626).
Step 7: D-Fructose 6-phosphate + D-Glyceraldehyde 3-phosphate <=> D-Erythrose 4-phosphate + D-Xylulose 5-phosphate. Reaction R01067 (KPN_00593, KPN_00594, KPN_00828, KPN_00829, tktA, tktB), as in step 8 of reaction sequence 1.
Step 8: D-Erythrose 4-phosphate + Glycerone phosphate <=> Sedoheptulose 1,7-bisphosphate. Sedoheptulose 1,7-bisphosphate <=> Glycerone phosphate + D-Erythrose 4-phosphate (R01829, EC 4.1.2.13). Catalysed by fructose-bisphosphate aldolase, class II: KPN_00349, fbaA, KPN_04196; fructose-bisphosphate aldolase, class I: fbaB.
Step 9: From the product of step 7: D-Erythrose 4-phosphate + D-Fructose 6-phosphate <=> Sedoheptulose 7-phosphate + D-Glyceraldehyde 3-phosphate. Reaction R08575 (talB, talA), as in step 7 of reaction sequence 1.
Step 10: From the product of step 8: Sedoheptulose 1,7-bisphosphate <=> Sedoheptulose 7-phosphate. Reaction R01845. No gene is listed for this step.
Step 11: Sedoheptulose 7-phosphate + D-Glyceraldehyde 3-phosphate <=> D-Ribose 5-phosphate + D-Xylulose 5-phosphate. Reaction R01641 (KPN_00593, KPN_00594, KPN_00828, KPN_00829, tktA, tktB), as in step 6 of reaction sequence 1.
Step 12: D-Ribose 5-phosphate <=> D-Ribulose 5-phosphate. Reaction R01056 (rpiA, KPN_01125), as in step 5 of reaction sequence 1.
Step 13: From the product of step 11: D-Xylulose 5-phosphate <=> D-Ribulose 5-phosphate. Reaction R01529 (rpe), as in step 4 of reaction sequence 1.
Step 14: D-Ribulose 5-phosphate <=> D-Ribulose 1,5-bisphosphate. ATP + D-Ribulose 5-phosphate <=> ADP + D-Ribulose 1,5-bisphosphate (R01523, EC 2.7.1.19). Catalysed by phosphoribulokinase: prkB (KPN_03741).

Reaction sequence 17 (genes listed for only part of it)
Step 1: L-Lysine <=> 5-Aminopentanamide. Reaction R00449. No gene is listed for this step.
Step 2: 5-Aminopentanamide <=> 5-Aminopentanoate. Reaction R02273. No gene is listed for this step.
Step 3: 5-Aminopentanoate <=> 5-Oxopentanoate. Reaction R02274 (gabT), as in step 4 of reaction sequence 5.
Step 4: 5-Oxopentanoate <=> Glutarate. Reaction R02401 (gabD, KPN_01012, KPN_04772), as in step 5 of reaction sequence 5.
Step 5: Glutarate + 2-Oxoglutarate <=> (S)-2-Hydroxyglutarate + Succinate. Reaction R12216 (csiD), as in step 6 of reaction sequence 5.
Step 6: (S)-2-Hydroxyglutarate <=> 2-Oxoglutarate. Reaction R12217 (ygaF), as in step 7 of reaction sequence 5.
Step 7: From the product of step 4: Glutarate <=> Glutaryl-CoA. Reaction R13035. No gene is listed for this step.
Step 8: Glutaryl-CoA <=> Crotonoyl-CoA. Reaction R02488. No gene is listed for this step.
Step 9: Crotonoyl-CoA <=> (S)-3-Hydroxybutanoyl-CoA. (S)-3-Hydroxybutanoyl-CoA <=> Crotonoyl-CoA + H2O (R03026, EC 4.2.1.17). Catalysed by enoyl-CoA hydratase: paaF; 3-hydroxyacyl-CoA dehydrogenase / enoyl-CoA hydratase / 3-hydroxybutyryl-CoA epimerase: yfcX; 3-hydroxyacyl-CoA dehydrogenase / enoyl-CoA hydratase / 3-hydroxybutyryl-CoA epimerase / enoyl-CoA isomerase: fadB.
Step 10: (S)-3-Hydroxybutanoyl-CoA <=> Acetoacetyl-CoA. (S)-3-Hydroxybutanoyl-CoA + NAD+ <=> Acetoacetyl-CoA + NADH + H+ (R01975, EC 1.1.1.35). Catalysed by 3-hydroxyacyl-CoA dehydrogenase / enoyl-CoA hydratase / 3-hydroxybutyryl-CoA epimerase: yfcX; 3-hydroxyacyl-CoA dehydrogenase / enoyl-CoA hydratase / 3-hydroxybutyryl-CoA epimerase / enoyl-CoA isomerase: fadB.
Step 11: Acetoacetyl-CoA <=> Acetyl-CoA. 2 Acetyl-CoA <=> CoA + Acetoacetyl-CoA (R00238, EC 2.3.1.16, 2.3.1.9). Catalysed by acetyl-CoA C-acetyltransferase: KPN_01693, KPN_02055, yqeF (KPN_03268); acetyl-CoA acyltransferase: yfcY, fadA.

Reaction sequence 18 (genes listed for only part of it)
Step 1: p-Xylene <=> 4-Methylbenzyl alcohol. Reaction R05288. No gene is listed for this step.

Name of this pathway: Microbial metabolism in diverse environments - Klebsiella pneumoniae subsp. pneumoniae MGH 78578 (serotype K52)
KEGG pathway kpn01120
Class: Pathway map
